Microbial metabolism in diverse environments - Paradevosia tibetensis (part 1 of 2)
KEGG pathway yti01120
Organism: Paradevosia tibetensis (Prokaryotes > Bacteria > Alphaproteobacteria > Paradevosia)
Derived from the reference map by orthology, which does not show that the pathway is active here.
Class: Pathway map

Reductive pentose phosphate cycle (Calvin cycle) (module M00165, complete in this genome):
(1) CO2 + D-Ribulose 1,5-bisphosphate <=> 3-Phospho-D-glycerate. D-Ribulose 1,5-bisphosphate + CO2 + H2O <=> 2 3-Phospho-D-glycerate (R00024, EC 4.1.1.39). Catalysed by ribulose-bisphosphate carboxylase large chain: FNA67_07075; ribulose-bisphosphate carboxylase small chain: FNA67_07080.
(2) 3-Phospho-D-glycerate <=> 3-Phospho-D-glyceroyl phosphate. ATP + 3-Phospho-D-glycerate <=> ADP + 3-Phospho-D-glyceroyl phosphate (R01512, EC 2.7.2.3). Catalysed by phosphoglycerate kinase: FNA67_07065, FNA67_18035.
(3) 3-Phospho-D-glyceroyl phosphate <=> D-Glyceraldehyde 3-phosphate. D-Glyceraldehyde 3-phosphate + Orthophosphate + NAD+ <=> 3-Phospho-D-glyceroyl phosphate + NADH + H+ (R01061, EC 1.2.1.12). Catalysed by glyceraldehyde 3-phosphate dehydrogenase (phosphorylating): gap (FNA67_18025).
(4) D-Glyceraldehyde 3-phosphate <=> Glycerone phosphate (R01015, EC 5.3.1.1). Catalysed by triosephosphate isomerase (TIM): FNA67_10210.
(5) D-Glyceraldehyde 3-phosphate + Glycerone phosphate <=> D-Fructose 1,6-bisphosphate. D-Fructose 1,6-bisphosphate <=> Glycerone phosphate + D-Glyceraldehyde 3-phosphate (R01068, EC 4.1.2.13). Catalysed by fructose-bisphosphate aldolase, class I: FNA67_18040; fructose-bisphosphate aldolase, class II: fba (FNA67_07070); fructose-bisphosphate aldolase, class I: FNA67_12330.
(6) D-Fructose 1,6-bisphosphate <=> D-Fructose 6-phosphate. D-Fructose 1,6-bisphosphate + H2O <=> D-Fructose 6-phosphate + Orthophosphate (R00762, EC 3.1.3.11). Catalysed by fructose-1,6-bisphosphatase I: FNA67_07055; fructose-1,6-bisphosphatase II / sedoheptulose-1,7-bisphosphatase: glpX (FNA67_09870).
(7) D-Fructose 6-phosphate + D-Glyceraldehyde 3-phosphate <=> D-Erythrose 4-phosphate + D-Xylulose 5-phosphate (R01067, EC 2.2.1.1). Catalysed by transketolase: tkt (FNA67_18020).
(8) D-Erythrose 4-phosphate + Glycerone phosphate <=> Sedoheptulose 1,7-bisphosphate. Sedoheptulose 1,7-bisphosphate <=> Glycerone phosphate + D-Erythrose 4-phosphate (R01829, EC 4.1.2.13). Catalysed by fructose-bisphosphate aldolase, class I: FNA67_18040; fructose-bisphosphate aldolase, class II: fba; fructose-bisphosphate aldolase, class I: FNA67_12330.
(9) From the product of step 7: D-Erythrose 4-phosphate + D-Fructose 6-phosphate <=> Sedoheptulose 7-phosphate + D-Glyceraldehyde 3-phosphate. Sedoheptulose 7-phosphate + D-Glyceraldehyde 3-phosphate <=> D-Erythrose 4-phosphate + D-Fructose 6-phosphate (R08575, EC 2.2.1.2). Catalysed by transaldolase: fsa (FNA67_04550).
(10) From the product of step 8: Sedoheptulose 1,7-bisphosphate <=> Sedoheptulose 7-phosphate. Sedoheptulose 1,7-bisphosphate + H2O <=> Sedoheptulose 7-phosphate + Orthophosphate (R01845, EC 3.1.3.11, 3.1.3.37). Catalysed by fructose-1,6-bisphosphatase II / sedoheptulose-1,7-bisphosphatase: glpX.
(11) Sedoheptulose 7-phosphate + D-Glyceraldehyde 3-phosphate <=> D-Ribose 5-phosphate + D-Xylulose 5-phosphate (R01641, EC 2.2.1.1). Catalysed by transketolase: tkt.
(12) D-Ribose 5-phosphate <=> D-Ribulose 5-phosphate (R01056, EC 5.3.1.6). Catalysed by ribose 5-phosphate isomerase A: rpiA (FNA67_06855).
(13) From the product of step 11: D-Xylulose 5-phosphate <=> D-Ribulose 5-phosphate. D-Ribulose 5-phosphate <=> D-Xylulose 5-phosphate (R01529, EC 5.1.3.1). Catalysed by ribulose-phosphate 3-epimerase: FNA67_07090, FNA67_13810.
(14) D-Ribulose 5-phosphate <=> D-Ribulose 1,5-bisphosphate. ATP + D-Ribulose 5-phosphate <=> ADP + D-Ribulose 1,5-bisphosphate (R01523, EC 2.7.1.19). Catalysed by phosphoribulokinase: FNA67_07060.

Pentose phosphate pathway (Pentose phosphate cycle) (module M00004, complete in this genome):
(1) beta-D-Glucose 6-phosphate <=> D-Glucono-1,5-lactone 6-phosphate. beta-D-Glucose 6-phosphate + NADP+ <=> D-Glucono-1,5-lactone 6-phosphate + NADPH + H+ (R02736, EC 1.1.1.363, 1.1.1.49). Catalysed by glucose-6-phosphate 1-dehydrogenase: zwf (FNA67_00715). Alternatively: beta-D-Glucose 6-phosphate + NAD+ <=> D-Glucono-1,5-lactone 6-phosphate + NADH + H+ (R10907, EC 1.1.1.363). Catalysed by glucose-6-phosphate 1-dehydrogenase: zwf.
(2) D-Glucono-1,5-lactone 6-phosphate <=> 6-Phospho-D-gluconate. D-Glucono-1,5-lactone 6-phosphate + H2O <=> 6-Phospho-D-gluconate (R02035, EC 3.1.1.31). Catalysed by 6-phosphogluconolactonase: pgl (FNA67_00710).
(3) 6-Phospho-D-gluconate <=> D-Ribulose 5-phosphate. 6-Phospho-D-gluconate + NADP+ <=> D-Ribulose 5-phosphate + CO2 + NADPH + H+ (R01528, EC 1.1.1.44). Catalysed by 6-phosphogluconate dehydrogenase: gndA (FNA67_13715). Alternatively: 6-Phospho-D-gluconate + NAD+ <=> D-Ribulose 5-phosphate + CO2 + NADH + H+ (R10221, EC 1.1.1.343). Catalysed by 6-phosphogluconate dehydrogenase: gndA.
(4) D-Ribulose 5-phosphate <=> D-Xylulose 5-phosphate. Reaction R01529 (FNA67_07090, FNA67_13810), as in step 13 of module M00165.
(5) From the product of step 3: D-Ribulose 5-phosphate <=> D-Ribose 5-phosphate. Reaction R01056 (rpiA), as in step 12 of module M00165.
(6) D-Ribose 5-phosphate + D-Xylulose 5-phosphate <=> Sedoheptulose 7-phosphate + D-Glyceraldehyde 3-phosphate. Reaction R01641 (tkt), as in step 11 of module M00165.
(7) Sedoheptulose 7-phosphate + D-Glyceraldehyde 3-phosphate <=> D-Erythrose 4-phosphate + D-Fructose 6-phosphate. Reaction R08575 (fsa), as in step 9 of module M00165.
(8) D-Erythrose 4-phosphate + D-Xylulose 5-phosphate <=> D-Fructose 6-phosphate + D-Glyceraldehyde 3-phosphate. Reaction R01067 (tkt), as in step 7 of module M00165.
(9) D-Fructose 6-phosphate <=> alpha-D-Glucose 6-phosphate. alpha-D-Glucose 6-phosphate <=> D-Fructose 6-phosphate (R13199, EC 5.3.1.9). Catalysed by glucose-6-phosphate isomerase: FNA67_10955.
(10) alpha-D-Glucose 6-phosphate <=> beta-D-Glucose 6-phosphate (R02739, EC 5.3.1.9). Catalysed by glucose-6-phosphate isomerase: FNA67_10955.

Ectoine biosynthesis, aspartate => ectoine (module M00033, complete in this genome):
(1) L-Aspartate <=> 4-Phospho-L-aspartate. ATP + L-Aspartate <=> ADP + 4-Phospho-L-aspartate (R00480, EC 2.7.2.4). Catalysed by aspartate kinase: FNA67_05990, FNA67_18960.
(2) 4-Phospho-L-aspartate <=> L-Aspartate 4-semialdehyde. L-Aspartate 4-semialdehyde + Orthophosphate + NADP+ <=> 4-Phospho-L-aspartate + NADPH + H+ (R02291, EC 1.2.1.11). Catalysed by aspartate-semialdehyde dehydrogenase: FNA67_20805.
(3) L-Aspartate 4-semialdehyde <=> L-2,4-Diaminobutanoate. L-Glutamate + L-Aspartate 4-semialdehyde <=> 2-Oxoglutarate + L-2,4-Diaminobutanoate (R06977, EC 2.6.1.76). Catalysed by diaminobutyrate-2-oxoglutarate transaminase: ectB (FNA67_05975).
(4) L-2,4-Diaminobutanoate <=> N(gamma)-Acetyldiaminobutyrate. L-2,4-Diaminobutanoate + Acetyl-CoA <=> N(gamma)-Acetyldiaminobutyrate + CoA (R06978, EC 2.3.1.178). Catalysed by L-2,4-diaminobutyric acid acetyltransferase: ectA (FNA67_05970).
(5) N(gamma)-Acetyldiaminobutyrate <=> Ectoine. N(gamma)-Acetyldiaminobutyrate <=> H2O + Ectoine (R06979, EC 4.2.1.108). Catalysed by L-ectoine synthase: FNA67_05980.

Entner-Doudoroff pathway, glucose-6P => glyceraldehyde-3P + pyruvate (module M00008, complete in this genome):
(1) beta-D-Glucose 6-phosphate <=> D-Glucono-1,5-lactone 6-phosphate. Reaction R02736 (zwf), as in step 1 of module M00004.
(2) D-Glucono-1,5-lactone 6-phosphate <=> 6-Phospho-D-gluconate. Reaction R02035 (pgl), as in step 2 of module M00004.
(3) 6-Phospho-D-gluconate <=> 2-Dehydro-3-deoxy-6-phospho-D-gluconate. 6-Phospho-D-gluconate <=> 2-Dehydro-3-deoxy-6-phospho-D-gluconate + H2O (R02036, EC 4.2.1.12). Catalysed by phosphogluconate dehydratase: FNA67_00705.
(4) 2-Dehydro-3-deoxy-6-phospho-D-gluconate <=> D-Glyceraldehyde 3-phosphate + Pyruvate (R05605, EC 4.1.2.14). Catalysed by 2-dehydro-3-deoxyphosphogluconate aldolase / (4S)-4-hydroxy-2-oxoglutarate aldolase: eda (FNA67_18505).

CAM (Crassulacean acid metabolism), light (module M00169, complete in this genome):
(1) (S)-Malate <=> Pyruvate + CO2. (S)-Malate + NADP+ <=> Pyruvate + CO2 + NADPH + H+ (R00216, EC 1.1.1.40). Catalysed by malate dehydrogenase (oxaloacetate-decarboxylating)(NADP+): FNA67_12780.
(2) Pyruvate <=> Phosphoenolpyruvate. ATP + Pyruvate + Orthophosphate <=> AMP + Phosphoenolpyruvate + Diphosphate (R00206, EC 2.7.9.1). Catalysed by pyruvate, orthophosphate dikinase: FNA67_05470.

Reductive citrate cycle (Arnon-Buchanan cycle) (module M00173, partly present):
(1) Acetyl-CoA <=> Pyruvate. Reaction R01196 or R10866. No gene is listed for this step.
(2) Pyruvate <=> Phosphoenolpyruvate. ATP + Pyruvate + H2O <=> AMP + Phosphoenolpyruvate + Orthophosphate (R00199, EC 2.7.9.2). Catalysed by pyruvate, water dikinase: ppsA (FNA67_12310). Alternatively: Reaction R00206 (FNA67_05470), as in step 2 of module M00169.
(3) Phosphoenolpyruvate <=> Oxaloacetate. Reaction R00345. No gene is listed for this step.
Alternative to steps 2-3: Pyruvate <=> Oxaloacetate. ATP + Pyruvate + HCO3- <=> ADP + Orthophosphate + Oxaloacetate (R00344, EC 6.4.1.1). Catalysed by pyruvate carboxylase: pyc (FNA67_20325).
(4) Oxaloacetate <=> (S)-Malate. (S)-Malate + NAD+ <=> Oxaloacetate + NADH + H+ (R00342, EC 1.1.1.37). Catalysed by malate dehydrogenase: mdh (FNA67_20720).
(5) (S)-Malate <=> Fumarate. (S)-Malate <=> Fumarate + H2O (R01082, EC 4.2.1.2). Catalysed by fumarate hydratase, class II: fumC (FNA67_20275).
(6) Fumarate <=> Succinate. Quinone + Succinate <=> Hydroquinone + Fumarate (R02164, EC 1.3.5.1). Catalysed by succinate dehydrogenase flavoprotein subunit: FNA67_20755; succinate dehydrogenase iron-sulfur subunit: FNA67_20740; succinate dehydrogenase cytochrome b subunit: sdhC (FNA67_20765); succinate dehydrogenase membrane anchor subunit: sdhD (FNA67_20760).
(7) Succinate <=> Succinyl-CoA. ATP + Succinate + CoA <=> ADP + Orthophosphate + Succinyl-CoA (R00405, EC 6.2.1.5). Catalysed by succinyl-CoA synthetase alpha subunit: sucD (FNA67_20705); succinyl-CoA synthetase beta subunit: sucC (FNA67_20715).
(8) Succinyl-CoA <=> 2-Oxoglutarate. Reaction R01197. No gene is listed for this step.
(9) 2-Oxoglutarate <=> Isocitrate. Isocitrate + NADP+ <=> 2-Oxoglutarate + CO2 + NADPH + H+ (R00267, EC 1.1.1.42). Catalysed by isocitrate dehydrogenase: FNA67_13995.
(10) Isocitrate <=> cis-Aconitate. Isocitrate <=> cis-Aconitate + H2O (R01900, EC 4.2.1.3). Catalysed by aconitate hydratase: acnA (FNA67_19860).
(11) cis-Aconitate <=> Citrate. Citrate <=> cis-Aconitate + H2O (R01325, EC 4.2.1.3). Catalysed by aconitate hydratase: acnA.
(12) Citrate <=> (3S)-Citryl-CoA. Reaction R01322. No gene is listed for this step.
(13) (3S)-Citryl-CoA <=> Oxaloacetate + Acetyl-CoA. Reaction R00354. No gene is listed for this step.

Assimilatory sulfate reduction, sulfate => H2S (module M00176, partly present):
(1) Sulfate <=> Adenylyl sulfate. ATP + Sulfate <=> Diphosphate + Adenylyl sulfate (R00529, EC 2.7.7.4). Catalysed by bifunctional enzyme CysN/CysC: cysN (FNA67_11695); sulfate adenylyltransferase subunit 2: cysD (FNA67_11700).
(2) Adenylyl sulfate <=> 3'-Phosphoadenylyl sulfate. ATP + Adenylyl sulfate <=> ADP + 3'-Phosphoadenylyl sulfate (R00509, EC 2.7.1.25). Catalysed by bifunctional enzyme CysN/CysC: cysN.
(3) 3'-Phosphoadenylyl sulfate <=> Sulfite. Thioredoxin + 3'-Phosphoadenylyl sulfate <=> Thioredoxin disulfide + Sulfite + Adenosine 3',5'-bisphosphate (R02021, EC 1.8.4.8). Catalysed by phosphoadenosine phosphosulfate reductase: FNA67_14290.
(4) Sulfite <=> Hydrogen sulfide. Hydrogen sulfide + 3 NADP+ + 3 H2O <=> Sulfite + 3 NADPH + 3 H+ (R00858, EC 1.8.1.2). Catalysed by sulfite reductase (NADPH) hemoprotein beta-component: FNA67_14295.

Lysine degradation, bacteria, L-lysine => succinate (module M00956, partly present):
(1) L-Lysine <=> Cadaverine. Reaction R00462. No gene is listed for this step.
(2) Cadaverine <=> 5-Aminopentanal. Reaction R12214. No gene is listed for this step.
(3) 5-Aminopentanal <=> 5-Aminopentanoate. 5-Aminopentanal + NAD+ + H2O <=> 5-Aminopentanoate + NADH + H+ (R12215, EC 1.2.1.19). Catalysed by aminobutyraldehyde dehydrogenase: FNA67_02205, FNA67_16545.
(4) 5-Aminopentanoate <=> 5-Oxopentanoate. 5-Aminopentanoate + 2-Oxoglutarate <=> 5-Oxopentanoate + L-Glutamate (R02274, EC 2.6.1.48). Catalysed by 4-aminobutyrate aminotransferase / (S)-3-amino-2-methylpropionate transaminase / 5-aminovalerate transaminase: gabT (FNA67_02245).
(5) 5-Oxopentanoate <=> Glutarate. 5-Oxopentanoate + NAD+ + H2O <=> Glutarate + NADH + H+ (R02401, EC 1.2.1.20). Catalysed by succinate-semialdehyde dehydrogenase / glutarate-semialdehyde dehydrogenase: FNA67_00195, FNA67_02250, gabD (FNA67_07470), FNA67_12730.
(6) Glutarate + 2-Oxoglutarate <=> (S)-2-Hydroxyglutarate + Succinate. Reaction R12216. No gene is listed for this step.
(7) (S)-2-Hydroxyglutarate <=> 2-Oxoglutarate. (S)-2-Hydroxyglutarate + Quinone <=> 2-Oxoglutarate + Hydroquinone (R12217, EC 1.1.5.13). Catalysed by (S)-2-hydroxyglutarate dehydrogenase: lhgO (FNA67_09935).

Galacturonate degradation, bacteria, galacturonate => pyruvate + glyceraldehyde-3P (module M00631, partly present):
(1) D-Galacturonate <=> D-Tagaturonate (R01983, EC 5.3.1.12). Catalysed by glucuronate isomerase: uxaC (FNA67_06275).
(2) D-Tagaturonate <=> D-Altronate. Reaction R02555. No gene is listed for this step.
(3) D-Altronate <=> 2-Dehydro-3-deoxy-D-gluconate. Reaction R01540. No gene is listed for this step.
(4) 2-Dehydro-3-deoxy-D-gluconate <=> 2-Dehydro-3-deoxy-6-phospho-D-gluconate. ATP + 2-Dehydro-3-deoxy-D-gluconate <=> ADP + 2-Dehydro-3-deoxy-6-phospho-D-gluconate (R01541, EC 2.7.1.45). Catalysed by 2-dehydro-3-deoxygluconokinase: FNA67_03725.
(5) 2-Dehydro-3-deoxy-6-phospho-D-gluconate <=> Pyruvate + D-Glyceraldehyde 3-phosphate. Reaction R05605 (eda), as in step 4 of module M00008.

Assimilatory nitrate reduction, nitrate => ammonia (module M00531, partly present):
(1) Nitrate <=> Nitrite. Reaction R00791 or R00794 or R00796 or R00798. No gene is listed for this step.
(2) Nitrite <=> Ammonia. Ammonia + 3 NAD+ + 2 H2O <=> Nitrite + 3 NADH + 3 H+ (R00787, EC 1.7.1.4). Catalysed by nitrite reductase [NAD(P)H] small subunit: nirD (FNA67_02355); nitrite reductase [NAD(P)H] large subunit: FNA67_02350. Alternatively: Ammonia + 3 NADP+ + 2 H2O <=> Nitrite + 3 NADPH + 3 H+ (R00789, EC 1.7.1.4). Catalysed by nitrite reductase [NAD(P)H] small subunit: nirD; nitrite reductase [NAD(P)H] large subunit: FNA67_02350.

Further reactions:
Acetyl-CoA <=> Malonyl-CoA. ATP + Acetyl-CoA + HCO3- <=> ADP + Orthophosphate + Malonyl-CoA (R00742, EC 6.4.1.2). Catalysed by acetyl-CoA carboxylase, biotin carboxylase subunit: accC (FNA67_11975); acetyl-CoA carboxylase carboxyl transferase subunit alpha: FNA67_19050; acetyl-CoA carboxylase biotin carboxyl carrier protein: accB (FNA67_11970).
3-Hydroxypropionyl-CoA <=> Propenoyl-CoA. 3-Hydroxypropionyl-CoA <=> Propenoyl-CoA + H2O (R03045, EC 4.2.1.17). Catalysed by 3-hydroxyacyl-CoA dehydrogenase / enoyl-CoA hydratase / 3-hydroxybutyryl-CoA epimerase: FNA67_18255.
Propenoyl-CoA <=> Propanoyl-CoA. Propanoyl-CoA + NADP+ <=> Propenoyl-CoA + NADPH + H+ (R00919, EC 1.3.1.-). Catalysed by acrylyl-CoA reductase (NADPH): FNA67_16215.
Propanoyl-CoA <=> (S)-Methylmalonyl-CoA. ATP + Propanoyl-CoA + HCO3- <=> ADP + Orthophosphate + (S)-Methylmalonyl-CoA (R01859, EC 6.4.1.3). Catalysed by propionyl-CoA carboxylase alpha subunit: FNA67_16205; propionyl-CoA carboxylase beta subunit: FNA67_16210.
(S)-Methylmalonyl-CoA <=> (R)-Methylmalonyl-CoA. (R)-Methylmalonyl-CoA <=> (S)-Methylmalonyl-CoA (R02765, EC 5.1.99.1). Catalysed by methylmalonyl-CoA/ethylmalonyl-CoA epimerase: mce (FNA67_16195).
(R)-Methylmalonyl-CoA <=> Succinyl-CoA (R00833, EC 5.4.99.2). Catalysed by methylmalonyl-CoA mutase: scpA (FNA67_16200).
Crotonoyl-CoA <=> (S)-3-Hydroxybutanoyl-CoA. (S)-3-Hydroxybutanoyl-CoA <=> Crotonoyl-CoA + H2O (R03026, EC 4.2.1.17). Catalysed by 3-hydroxyacyl-CoA dehydrogenase / enoyl-CoA hydratase / 3-hydroxybutyryl-CoA epimerase: FNA67_18255.
(S)-3-Hydroxybutanoyl-CoA <=> Acetoacetyl-CoA. (S)-3-Hydroxybutanoyl-CoA + NAD+ <=> Acetoacetyl-CoA + NADH + H+ (R01975, EC 1.1.1.35). Catalysed by 3-hydroxyacyl-CoA dehydrogenase / enoyl-CoA hydratase / 3-hydroxybutyryl-CoA epimerase: FNA67_18255.
Acetoacetyl-CoA <=> Acetyl-CoA. 2 Acetyl-CoA <=> CoA + Acetoacetyl-CoA (R00238, EC 2.3.1.9). Catalysed by acetyl-CoA C-acetyltransferase: FNA67_12115, FNA67_18250.
Catechol <=> 2-Hydroxymuconate semialdehyde. Catechol + Oxygen <=> 2-Hydroxymuconate semialdehyde (R00816, EC 1.13.11.2). Catalysed by catechol 2,3-dioxygenase: FNA67_03670.
2-Hydroxymuconate <=> gamma-Oxalocrotonate (R03966, EC 5.3.2.6). Catalysed by 4-oxalocrotonate tautomerase: FNA67_10430.
2-Hydroxy-2,4-pentadienoate <=> 4-Hydroxy-2-oxopentanoate. 2-Hydroxy-2,4-pentadienoate + H2O <=> 4-Hydroxy-2-oxopentanoate (R02601, EC 4.2.1.80). Catalysed by 2-keto-4-pentenoate hydratase: FNA67_12525.
4-Methylcatechol <=> 2-Hydroxy-5-methyl-cis,cis-muconic semialdehyde. 4-Methylcatechol + Oxygen <=> 2-Hydroxy-5-methyl-cis,cis-muconic semialdehyde (R05295, EC 1.13.11.2). Catalysed by catechol 2,3-dioxygenase: FNA67_03670.
2-Hydroxy-5-methyl-cis,cis-muconate <=> 2-Oxo-5-methyl-cis-muconate (R05389, EC 5.3.2.6). Catalysed by 4-oxalocrotonate tautomerase: FNA67_10430.
(2S)-Ethylmalonyl-CoA <=> (2R)-Ethylmalonyl-CoA (R09979, EC 5.1.99.1). Catalysed by methylmalonyl-CoA/ethylmalonyl-CoA epimerase: mce.
Oxaloacetate + Acetyl-CoA <=> Citrate. Citrate + CoA <=> Acetyl-CoA + H2O + Oxaloacetate (R00351, EC 2.3.3.1). Catalysed by citrate synthase: gltA (FNA67_10105), FNA67_11240, FNA67_11245.
Isocitrate <=> Oxalosuccinate. Isocitrate + NADP+ <=> Oxalosuccinate + NADPH + H+ (R01899, EC 1.1.1.42). Catalysed by isocitrate dehydrogenase: FNA67_13995.
Oxalosuccinate <=> 2-Oxoglutarate. Oxalosuccinate <=> 2-Oxoglutarate + CO2 (R00268, EC 1.1.1.42). Catalysed by isocitrate dehydrogenase: FNA67_13995.
2-Oxoglutarate <=> L-Glutamate. L-Glutamate + NADP+ + H2O <=> 2-Oxoglutarate + Ammonia + NADPH + H+ (R00248, EC 1.4.1.13, 1.4.1.4). Catalysed by glutamate dehydrogenase (NADP+): FNA67_20835; glutamate synthase (NADPH) large chain: gltB (FNA67_18365); glutamate synthase (NADPH) small chain: FNA67_18375.
Delta1-Piperideine-2-carboxylate <=> L-Pipecolate. L-Pipecolate + NADP+ <=> Delta1-Piperideine-2-carboxylate + NADPH + H+ (R02203, EC 1.5.1.21). Catalysed by delta1-piperideine-2-carboxylate reductase: FNA67_18760.
Glycine <=> L-Serine. 5,10-Methylenetetrahydrofolate + Glycine + H2O <=> Tetrahydrofolate + L-Serine (R00945, EC 2.1.2.1). Catalysed by glycine hydroxymethyltransferase: FNA67_09360.
Hydroxypyruvate <=> D-Glycerate. D-Glycerate + NAD+ <=> Hydroxypyruvate + NADH + H+ (R01388, EC 1.1.1.26, 1.1.1.81). Catalysed by glyoxylate reductase: FNA67_21705; glyoxylate/hydroxypyruvate reductase: FNA67_01605, FNA67_06090.
D-Glycerate <=> 2-Phospho-D-glycerate. D-Glycerate + ATP <=> 2-Phospho-D-glycerate + ADP (R08572, EC 2.7.1.165). Catalysed by glycerate 2-kinase: FNA67_02635.
2-Phospho-D-glycerate <=> Phosphoenolpyruvate. 2-Phospho-D-glycerate <=> Phosphoenolpyruvate + H2O (R00658, EC 4.2.1.11). Catalysed by enolase 1/2/3: FNA67_10880.
trans-3-Hydroxycinnamate <=> trans-2,3-Dihydroxycinnamate. trans-3-Hydroxycinnamate + Oxygen + NADH + H+ <=> trans-2,3-Dihydroxycinnamate + H2O + NAD+ (R06787, EC 1.14.13.127). Catalysed by 3-(3-hydroxy-phenyl)propionate hydroxylase: FNA67_17070.
5-Carboxy-2-pentenoyl-CoA <=> (3S)-3-Hydroxyadipyl-CoA. 5-Carboxy-2-pentenoyl-CoA + H2O <=> (3S)-3-Hydroxyadipyl-CoA (R06942, EC 4.2.1.17). Catalysed by 3-hydroxyacyl-CoA dehydrogenase / enoyl-CoA hydratase / 3-hydroxybutyryl-CoA epimerase: FNA67_18255.
(3S)-3-Hydroxyadipyl-CoA <=> 3-Oxoadipyl-CoA. (3S)-3-Hydroxyadipyl-CoA + NAD+ <=> 3-Oxoadipyl-CoA + NADH + H+ (R06941, EC 1.1.1.35). Catalysed by 3-hydroxyacyl-CoA dehydrogenase / enoyl-CoA hydratase / 3-hydroxybutyryl-CoA epimerase: FNA67_18255.
3-Oxoadipyl-CoA <=> Succinyl-CoA. Succinyl-CoA + Acetyl-CoA <=> CoA + 3-Oxoadipyl-CoA (R00829, EC 2.3.1.174). Catalysed by 3-oxoadipyl-CoA thiolase: pcaF (FNA67_10650).
Acetate <=> Acetyl phosphate. ATP + Acetate <=> ADP + Acetyl phosphate (R00315, EC 2.7.2.1). Catalysed by acetate kinase: FNA67_12220.
Acetate <=> Acetyl-CoA. ATP + Acetate + CoA <=> AMP + Diphosphate + Acetyl-CoA (R00235, EC 6.2.1.1). Catalysed by acetyl-CoA synthetase: acs (FNA67_14395).
10-Formyltetrahydrofolate <=> 5,10-Methenyltetrahydrofolate. 5,10-Methenyltetrahydrofolate + H2O <=> 10-Formyltetrahydrofolate + H+ (R01655, EC 3.5.4.9). Catalysed by methylenetetrahydrofolate dehydrogenase (NADP+) / methenyltetrahydrofolate cyclohydrolase: folD (FNA67_10305).
5,10-Methenyltetrahydrofolate <=> 5,10-Methylenetetrahydrofolate. 5,10-Methylenetetrahydrofolate + NADP+ <=> 5,10-Methenyltetrahydrofolate + NADPH (R01220, EC 1.5.1.5). Catalysed by methylenetetrahydrofolate dehydrogenase (NADP+) / methenyltetrahydrofolate cyclohydrolase: folD.
5,10-Methylenetetrahydrofolate <=> 5-Methyltetrahydrofolate. 5-Methyltetrahydrofolate + NAD+ <=> 5,10-Methylenetetrahydrofolate + NADH + H+ (R07168, EC 1.5.1.54). Catalysed by methylenetetrahydrofolate reductase (NADH): metF (FNA67_15010).
Maleic acid <=> Fumarate (R01087, EC 5.2.1.1). Catalysed by maleate isomerase: FNA67_03040.
(2R)-3-Sulfolactate <=> 3-Sulfopyruvate. (2R)-3-Sulfolactate + NAD+ <=> 3-Sulfopyruvate + NADH + H+ (R07136, EC 1.1.1.337, 1.1.1.37). Catalysed by malate dehydrogenase: mdh; L-2-hydroxycarboxylate dehydrogenase (NAD+): FNA67_12740.
D-Galactonate <=> 2-Dehydro-3-deoxy-D-galactonate. D-Galactonate <=> 2-Dehydro-3-deoxy-D-galactonate + H2O (R03033, EC 4.2.1.6). Catalysed by galactonate dehydratase: FNA67_08050.
2-Hydroxy-5-carboxymethylmuconate semialdehyde <=> 5-Carboxymethyl-2-hydroxymuconate. 2-Hydroxy-5-carboxymethylmuconate semialdehyde + NAD+ + H2O <=> 5-Carboxymethyl-2-hydroxymuconate + NADH + H+ (R04418, EC 1.2.1.60). Catalysed by 5-carboxymethyl-2-hydroxymuconic-semialdehyde dehydrogenase: hpaE (FNA67_07485).
5-Carboxymethyl-2-hydroxymuconate <=> 5-Carboxy-2-oxohept-3-enedioate (R04379, EC 5.3.3.10). Catalysed by 5-carboxymethyl-2-hydroxymuconate isomerase: FNA67_07490.
2-Hydroxycyclohexane-1-carbonyl-CoA <=> 2-Oxocyclohexane-1-carbonyl-CoA. 2-Hydroxycyclohexane-1-carbonyl-CoA + NAD+ <=> 2-Oxocyclohexane-1-carbonyl-CoA + NADH + H+ (R05582, EC 1.1.1.-). Catalysed by 2-hydroxycyclohexanecarboxyl-CoA dehydrogenase: FNA67_03450, FNA67_17075.
L-Xylulose 5-phosphate <=> L-Ribulose 5-phosphate. L-Ribulose 5-phosphate <=> L-Xylulose 5-phosphate (R03244, EC 5.1.3.22). Catalysed by L-ribulose-5-phosphate 3-epimerase: FNA67_12530, FNA67_12535.
3-Oxopropanoate <=> Acetyl-CoA. 3-Oxopropanoate + CoA + NAD+ <=> Acetyl-CoA + CO2 + NADH + H+ (R00705, EC 1.2.1.18, 1.2.1.27). Catalysed by malonate-semialdehyde dehydrogenase (acetylating) / methylmalonate-semialdehyde dehydrogenase: FNA67_21420.
3-Oxopropanoate <=> Acetyl-CoA. 3-Oxopropanoate + CoA + NADP+ <=> Acetyl-CoA + CO2 + NADPH + H+ (R00706, EC 1.2.1.18). Catalysed by malonate-semialdehyde dehydrogenase (acetylating) / methylmalonate-semialdehyde dehydrogenase: FNA67_21420.
D-Fructose 6-phosphate <=> D-Fructose 1,6-bisphosphate. ATP + D-Fructose 6-phosphate <=> ADP + D-Fructose 1,6-bisphosphate (R00756, EC 2.7.1.11). Catalysed by 6-phosphofructokinase 2: FNA67_12325.
Oxaloacetate <=> Phosphoenolpyruvate. ATP + Oxaloacetate <=> ADP + Phosphoenolpyruvate + CO2 (R00341, EC 4.1.1.49). Catalysed by phosphoenolpyruvate carboxykinase (ATP): FNA67_01485.
2-Oxo-2,3-dihydrofuran-5-acetate <=> 3-Oxoadipate. 2-Oxo-2,3-dihydrofuran-5-acetate + H2O <=> 3-Oxoadipate (R02991, EC 3.1.1.24). Catalysed by 3-oxoadipate enol-lactonase: pcaD (FNA67_10680).
N(alpha)-Acetyl-L-2,4-diaminobutyrate <=> L-2,4-Diaminobutanoate. N(alpha)-Acetyl-L-2,4-diaminobutyrate + H2O <=> L-2,4-Diaminobutanoate + Acetate (R09801, EC 3.5.1.125). Catalysed by N2-acetyl-L-2,4-diaminobutanoate deacetylase: FNA67_07120.
3-(Methylthio)acryloyl-CoA <=> Methanethiol + Acetaldehyde. 3-(Methylthio)acryloyl-CoA + 2 H2O <=> Acetaldehyde + Methanethiol + CoA + CO2 (R10936, EC 4.2.1.155). Catalysed by (methylthio)acryloyl-CoA hydratase: FNA67_02440.
Thiosulfate <=> Sulfate. Thiosulfate + 5 H2O + 8 Ferricytochrome c <=> 2 Sulfate + 8 Ferrocytochrome c + 10 H+ (R10151). Catalysed by L-cysteine S-thiosulfotransferase: soxA (FNA67_05145); L-cysteine S-thiosulfotransferase: soxX (FNA67_05130); sulfur-oxidizing protein SoxY: FNA67_05135; sulfur-oxidizing protein SoxZ: soxZ (FNA67_05140).
Hydrogen sulfide <=> Sulfur. Hydrogen sulfide + 2 Ferricytochrome c <=> Sulfur + 2 Ferrocytochrome c + 2 H+ (R09499, EC 1.8.2.3). Catalysed by sulfide dehydrogenase [flavocytochrome c] flavoprotein chain: FNA67_05125; cytochrome subunit of sulfide dehydrogenase: FNA67_05120.
(Z)-But-2-ene-1,2,3-tricarboxylate <=> (2S,3R)-3-Hydroxybutane-1,2,3-tricarboxylate. (2S,3R)-3-Hydroxybutane-1,2,3-tricarboxylate <=> (Z)-But-2-ene-1,2,3-tricarboxylate + H2O (R04425, EC 4.2.1.99). Catalysed by aconitate hydratase A / 2-methylisocitrate dehydratase: acnA.
Acetaldehyde <=> Acetate. Acetaldehyde + NAD+ + H2O <=> Acetate + NADH + H+ (R00710, EC 1.2.1.3). Catalysed by aldehyde dehydrogenase (NAD+): FNA67_00555, FNA67_03635.
Glycolate <=> Glyoxylate. Glycolate + NADP+ <=> Glyoxylate + NADPH + H+ (R00465, EC 1.1.1.79). Catalysed by glyoxylate/hydroxypyruvate reductase: FNA67_01605, FNA67_06090.
Glycolate <=> Glyoxylate. Glycolate + NAD+ <=> Glyoxylate + NADH + H+ (R00717, EC 1.1.1.26). Catalysed by glyoxylate reductase: FNA67_21705.
Fumarate + Acetoacetate <=> 4-Fumarylacetoacetate. Acetoacetate + Fumarate <=> 4-Fumarylacetoacetate + H2O (R01364, EC 3.7.1.2). Catalysed by fumarylacetoacetate (FAA) hydrolase: FNA67_06900.
(S)-Malate <=> Glyoxylate. (S)-Malate + CoA <=> Acetyl-CoA + H2O + Glyoxylate (R00472, EC 2.3.3.9). Catalysed by malate synthase: FNA67_07930, FNA67_16300.
Pyruvate <=> Phosphoenolpyruvate. ATP + Pyruvate <=> ADP + Phosphoenolpyruvate (R00200, EC 2.7.1.40). Catalysed by pyruvate kinase: pyk (FNA67_00620).
Pyruvate <=> Acetyl-CoA. Pyruvate + CoA + NAD+ <=> Acetyl-CoA + CO2 + NADH + H+ (R00209, EC 1.2.1.104). Catalysed by pyruvate dehydrogenase E1 component subunit alpha: pdhA (FNA67_10860); pyruvate dehydrogenase E1 component subunit beta: FNA67_10855; dihydrolipoyl dehydrogenase: lpdA (FNA67_10840), FNA67_20680; pyruvate dehydrogenase E2 component (dihydrolipoyllysine-residue acetyltransferase): FNA67_10850.
Pyruvate + Succinate semialdehyde <=> 2,4-Dihydroxyhept-2-enedioate. Succinate semialdehyde + Pyruvate <=> 2,4-Dihydroxyhept-2-enedioate (R01647, EC 4.1.2.52). Catalysed by 4-hydroxy-2-oxoheptanedioate aldolase: hpaI (FNA67_07455), FNA67_09015.
Succinate semialdehyde <=> Succinate. Succinate semialdehyde + NAD+ + H2O <=> Succinate + NADH + H+ (R00713, EC 1.2.1.16). Catalysed by succinate-semialdehyde dehydrogenase / glutarate-semialdehyde dehydrogenase: FNA67_00195, FNA67_02250, gabD, FNA67_12730.
Succinate semialdehyde <=> Succinate. Succinate semialdehyde + NADP+ + H2O <=> Succinate + NADPH + H+ (R00714, EC 1.2.1.16, 1.2.1.79). Catalysed by succinate-semialdehyde dehydrogenase / glutarate-semialdehyde dehydrogenase: FNA67_00195, FNA67_02250, gabD, FNA67_12730.
L-Glutamate <=> L-Glutamine. 2 L-Glutamate + NADP+ <=> L-Glutamine + 2-Oxoglutarate + NADPH + H+ (R00114, EC 1.4.1.13). Catalysed by glutamate synthase (NADPH) large chain: gltB; glutamate synthase (NADPH) small chain: FNA67_18375.
L-Glutamate <=> 2-Oxoglutarate. L-Glutamate + NAD+ + H2O <=> 2-Oxoglutarate + Ammonia + NADH + H+ (R00243, EC 1.4.1.2). Catalysed by glutamate dehydrogenase: FNA67_20570.
2-Oxoglutarate <=> Succinyl-CoA. 2-Oxoglutarate + CoA + NAD+ <=> Succinyl-CoA + CO2 + NADH + H+ (R08549, EC 1.2.1.105). Catalysed by 2-oxoglutarate dehydrogenase E1 component: FNA67_20700; dihydrolipoyl dehydrogenase: lpdA, FNA67_20680; 2-oxoglutarate dehydrogenase E2 component (dihydrolipoamide succinyltransferase): odhB (FNA67_20695).
4-Aminobutanoate <=> Succinate semialdehyde. 4-Aminobutanoate + 2-Oxoglutarate <=> Succinate semialdehyde + L-Glutamate (R01648, EC 2.6.1.19). Catalysed by 4-aminobutyrate aminotransferase / (S)-3-amino-2-methylpropionate transaminase / 5-aminovalerate transaminase: gabT.
L-Glutamate <=> L-Glutamyl-tRNA(Glu). tRNA(Glu) + L-Glutamate + ATP <=> L-Glutamyl-tRNA(Glu) + Diphosphate + AMP (R05578, EC 6.1.1.17). Catalysed by glutamyl-tRNA synthetase: FNA67_06890, FNA67_10110.
(S)-4-Amino-5-oxopentanoate <=> 5-Aminolevulinate. 5-Aminolevulinate <=> (S)-4-Amino-5-oxopentanoate (R02272, EC 5.4.3.8). Catalysed by glutamate-1-semialdehyde 2,1-aminomutase: FNA67_07360, FNA67_09085.
5-Aminolevulinate <=> Porphobilinogen. 2 5-Aminolevulinate <=> Porphobilinogen + 2 H2O (R00036, EC 4.2.1.24). Catalysed by porphobilinogen synthase: hemB (FNA67_09320).
Porphobilinogen <=> Hydroxymethylbilane. 4 Porphobilinogen + H2O <=> Hydroxymethylbilane + 4 Ammonia (R00084, EC 2.5.1.61). Catalysed by hydroxymethylbilane synthase: hemC (FNA67_20515).
Hydroxymethylbilane <=> Uroporphyrinogen III. Hydroxymethylbilane <=> Uroporphyrinogen III + H2O (R03165, EC 4.2.1.75). Catalysed by uroporphyrinogen-III synthase: FNA67_20510.
